A KEGG organism pathway
Organism: Brevibacterium sp. JSBI002 (Prokaryotes > Bacteria > Actinomycetota > Brevibacterium)
Derived from the reference map by orthology, which does not show that the pathway is active here.
Only part of this genome's gene assignments is listed here.

## Reactions
  3-Ketoglutaryl-[acp] methyl ester => 3-Hydroxyglutaryl-[acp] methyl ester. 3-Ketoglutaryl-[acp] methyl ester + NADPH + H+ <=> 3-Hydroxyglutaryl-[acp] methyl ester + NADP+ (R10116, EC 1.1.1.100). Catalysed by 3-oxoacyl-[acyl-carrier protein] reductase: LJ362_08620.
  3-Ketopimeloyl-[acp] methyl ester => 3-Hydroxypimeloyl-[acp] methyl ester. 3-Ketopimeloyl-[acp] methyl ester + NADPH + H+ <=> 3-Hydroxypimeloyl-[acp] methyl ester + NADP+ (R10120, EC 1.1.1.100). Catalysed by 3-oxoacyl-[acyl-carrier protein] reductase: LJ362_08620.
  Biotin => Biotinyl-5'-AMP. ATP + Biotin <=> Diphosphate + Biotinyl-5'-AMP (R01074, EC 6.3.4.15). Catalysed by BirA family transcriptional regulator, biotin operon repressor / biotin---[acetyl-CoA-carboxylase] ligase: LJ362_05870.
  Biotinyl-5'-AMP => Holo-[carboxylase]. Biotinyl-5'-AMP + Apo-[carboxylase] <=> AMP + Holo-[carboxylase] (R05145, EC 6.3.4.15). Catalysed by BirA family transcriptional regulator, biotin operon repressor / biotin---[acetyl-CoA-carboxylase] ligase: LJ362_05870.

Name of this pathway: Biotin metabolism - Brevibacterium sp. JSBI002
KEGG pathway brej00780
Class: Metabolism > Metabolism of cofactors and vitamins

Biotin (vitamin H or vitamin B7) is the essential cofactor of biotin-dependent carboxylases, such as pyruvate carboxylase and acetyl-CoA carboxylase. Mammals cannot synthesize biotin, while in bacteria, fungi, and plants it is synthesized from pimelate thioester through different pathways. In E. coli and many organisms, pimelate thioester is derived from malonyl-ACP. The pathway starts with the methylation to malonyl-ACP methyl ester, followed by the fatty acid chain elongation cycle to form pimeloyl-ACP methyl ester, which is then demethylated to form pimeloyl-ACP. Pimeloyl-ACP is converted to biotin through the final four steps in the biotin bicyclic ring assembly, which are conserved among biotin-producing organisms. In B. subtilis, biotin is derived from pimeloyl-ACP formed by oxidative cleavage of long-chain acyl-ACPs. Some bacteria synthesize biotin from pimeloyl-CoA derived from pimelate. Biotin is covalently attached to biotin-dependent carboxylase by biotin protein ligase, also known as holocarboxylase synthase in mammals, to form an active holocarboxylase. After degradation of the biotinylated carboxylase into biocytin, it is further degraded by biotinidase to release free biotin, which is recycled in holocarboxylase synthesis. Biotin is catabolized by beta-oxidation of the valeric acid side chain or oxidation of sulfur in the heterocyclic ring.
